One subsystem of KBase model GCF_000021385.1, a genome-scale metabolic model of Nitratidesulfovibrio vulgaris str. 'Miyazaki F': 6 reactions and 5 genes.
The model file names no subsystems; reactions are grouped by the subsystem or pathway that their identifiers have in BiGG, VMH, KEGG or MetaCyc, so a group may be only a fragment of its pathway.

1. LL-2,6-Diaminoheptanedioate 2-epimerase, EC 5.1.1.7
   LL-2,6-Diaminopimelate <-> meso-2,6-Diaminopimelate  (cytosol)
   Genes: DVMF_RS05980 and DVMF_RS02870

2. UDP-N-acetylmuramoyl-L-alanyl-D-glutamate:(L)-meso-2,6-diaminoheptanedioate gamma-ligase (ADP-forming), EC 6.3.2.13
   ATP + meso-2,6-Diaminopimelate + UDP-N-acetylmuramoyl-L-alanyl-D-glutamate -> ADP + Phosphate + H+ + UDP-N-acetylmuramoyl-L-alanyl-D-gamma-glutamyl-meso-2-6-diaminopimelate  (cytosol)
   Genes: DVMF_RS04895

3. UDP-N-acetylmuramoyl-L-alanyl-D-glutamyl-meso-2,6-diaminoheptanedioate:D-alanyl-D-alanine ligase(ADP-forming), EC 6.3.2.10, 6.3.2.15
   ATP + Ala-Ala + UDP-N-acetylmuramoyl-L-alanyl-D-gamma-glutamyl-meso-2-6-diaminopimelate -> ADP + Phosphate + H+ + UDP-N-acetylmuramoyl-L-alanyl-D-glutamyl-6-carboxy-L-lysyl-D-alanyl- D-alanine  (cytosol)

4. meso-2,6-diaminoheptanedioate carboxy-lyase (L-lysine-forming), EC 4.1.1.20
   H+ + meso-2,6-Diaminopimelate -> CO2 + L-Lysine  (cytosol)
   Genes: DVMF_RS01825 and DVMF_RS05150

5. rxn03012, EC 3.5.99.-
   L-2-Amino-6-oxopimelate -> H2O + H+ + tetrahydrodipicolinate  (cytosol)

6. 2,3,4,5-Tetrahydrodipicolinate:NADP+ oxidoreductase, EC 1.3.1.26
   NADPH + H+ + Dihydrodipicolinate -> NADP + tetrahydrodipicolinate  (cytosol)

Genes: DVMF_RS05980, DVMF_RS02870, DVMF_RS04895, DVMF_RS01825, DVMF_RS05150

Subsystem: Lysine biosynthesis